Selenocompound metabolism - Helicobacter pylori oki112
KEGG pathway hpyc00450
Organism: Helicobacter pylori oki112 (Prokaryotes > Bacteria > Campylobacterota > Helicobacter)
The steps and any description are KEGG's general ones. This genome's genes are matched to them by orthology.
Class: Metabolism > Metabolism of other amino acids

Reactions:
L-Seryl-tRNA(Sec) + Selenophosphoric acid => L-Selenocysteinyl-tRNA(Sec). L-Seryl-tRNA(Sec) + Selenophosphoric acid <=> L-Selenocysteinyl-tRNA(Sec) + Orthophosphate (R08219, EC 2.9.1.1). Catalysed by L-seryl-tRNA(Ser) seleniumtransferase: HPOKI112_07670.
L-Selenocystathionine => Selenohomocysteine. L-Selenocystathionine + H2O <=> Selenohomocysteine + Ammonia + Pyruvate (R04941, EC 4.4.1.13). Catalysed by cysteine-S-conjugate beta-lyase: HPOKI112_00820.
L-Selenomethionine => Selenomethionyl-tRNA(Met). ATP + L-Selenomethionine + tRNA(Met) <=> AMP + Diphosphate + Selenomethionyl-tRNA(Met) (R04773, EC 6.1.1.10). Catalysed by methionyl-tRNA synthetase: HPOKI112_05475.
Selenite => Hydrogen selenide. Hydrogen selenide + 3 NADP+ + 3 H2O <=> Selenite + 3 NADPH + 5 H+ (R03596, EC 1.8.1.9). Catalysed by thioredoxin reductase (NADPH): HPOKI112_02900, HPOKI112_06160.
Methylselenic acid => Methaneselenol. 2 NADPH + 2 H+ + Methylselenic acid <=> 2 NADP+ + 2 H2O + Methaneselenol (R09372, EC 1.8.1.9). Catalysed by thioredoxin reductase (NADPH): HPOKI112_02900, HPOKI112_06160.
